glycine biosynthesis II in Phytophthora infestans
Subsystem of 16bestgem Phytophthora infestans, a genome-scale metabolic model of Phytophthora infestans. It holds 3 reactions and 10 genes.

reaction | equation | compartment | EC | gene rule | PMID
GCVP-RXN: P-protein | glycine + a [glycine-cleavage complex H protein] N6-[(R)-lipoyl]-L-lysine + H+ <=> a [glycine-cleavage complex H protein] N6-aminomethyldihydrolipoyl-L-lysine + CO2 | cytosol | - | (PITG_18935T0 and PITG_15359T0 and PITG_19802T0) or (PITG_03713T0) or (PITG_15850T0) or (PITG_18935T0 and PITG_15359T0) or (PITG_00482T0) or (PITG_19802T0) or (PITG_07028T0) | -
GCVT-RXN: S-aminomethyldihydrolipoylprotein:(6S)-tetrahydrofolate aminomethyltransferase (ammonia-forming) | a [glycine-cleavage complex H protein] N6-aminomethyldihydrolipoyl-L-lysine + a tetrahydrofolate <=> a [glycine-cleavage complex H protein] N6-dihydrolipoyl-L-lysine + a 5,10-methylenetetrahydrofolate + ammonium | cytosol | - | (PITG_18056T0) or (PITG_15321T0) or (PITG_18055T0) | -
RXN-8629 | a [glycine-cleavage complex H protein] N6-dihydrolipoyl-L-lysine + NAD+ <=> a [glycine-cleavage complex H protein] N6-[(R)-lipoyl]-L-lysine + NADH + H+ | cytosol | - | (PITG_18935T0 and PITG_15359T0 and PITG_19802T0) or (PITG_18935T0 and PITG_15359T0) or (PITG_19802T0) | -

Genes: PITG_18935T0, PITG_15359T0, PITG_19802T0, PITG_03713T0, PITG_15850T0, PITG_00482T0, PITG_07028T0, PITG_18056T0, PITG_15321T0, PITG_18055T0